One subsystem of blankName (saracardoso/Metabolic_Models), a genome-scale metabolic model of Homo sapiens: 38 reactions and 12 genes.

1. MAR03170, EC 1.3.8.7, 1.3.8.8, 1.3.8.9, 1.3.99.-
   FAD + heneicosanoyl-CoA => (2E)-heneicosenoyl-CoA + FADH2  (mitochondria)
   Genes: ACADVL or ACADL or ACADM or ACAD9

2. MAR03171, EC 4.2.1.17
   (2E)-heneicosenoyl-CoA + H2O => 3-hydroxyheneicosanoyl-CoA  (mitochondria)
   Genes: HADHA and EHHADH and ECHS1

3. MAR03172, EC 1.1.1.35, 1.1.1.211
   3-hydroxyheneicosanoyl-CoA + NAD+ => 3-oxoheneicosanoyl-CoA + H+ + NADH  (mitochondria)
   Genes: HSD17B10 and HADHA and HADH

4. MAR03173, EC 2.3.1.16, 1.1.1.211
   3-oxoheneicosanoyl-CoA + CoA => acetyl-CoA + nonadecanoyl-CoA  (mitochondria)
   Genes: HADHA and HADHB and ACAA2

5. MAR03174, EC 1.3.8.7, 1.3.8.8, 1.3.8.9, 1.3.99.-
   FAD + nonadecanoyl-CoA => (2E)-nonadecenoyl-CoA + FADH2  (mitochondria)
   Genes: ACADVL or ACADL or ACADM or ACAD9

6. MAR03175, EC 4.2.1.17
   (2E)-nonadecenoyl-CoA + H2O => 3-hydroxynonadecanoyl-CoA  (mitochondria)
   Genes: HADHA and EHHADH and ECHS1

7. MAR03176, EC 1.1.1.35, 1.1.1.211
   3-hydroxynonadecanoyl-CoA + NAD+ => 3-oxononadecanoyl-CoA + H+ + NADH  (mitochondria)
   Genes: HSD17B10 and HADHA and HADH

8. MAR03177, EC 2.3.1.16, 1.1.1.211
   3-oxononadecanoyl-CoA + CoA => acetyl-CoA + heptadecanoyl-CoA  (mitochondria)
   Genes: HADHA and HADHB and ACAA2

9. MAR03178, EC 1.3.8.7, 1.3.8.8, 1.3.8.9, 1.3.99.-
   FAD + heptadecanoyl-CoA => (2E)-heptadecenoyl-CoA + FADH2  (mitochondria)
   Genes: ACADVL or ACADL or ACADM or ACAD9

10. MAR03179, EC 4.2.1.17
   (2E)-heptadecenoyl-CoA + H2O => 3-hydroxyheptadecanoyl-CoA  (mitochondria)
   Genes: HADHA and EHHADH and ECHS1

11. MAR03180, EC 1.1.1.35, 1.1.1.211
   3-hydroxyheptadecanoyl-CoA + NAD+ => 3-oxoheptadecanoyl-CoA + H+ + NADH  (mitochondria)
   Genes: HSD17B10 and HADHA and HADH

12. MAR03181, EC 2.3.1.16, 1.1.1.211
   3-oxoheptadecanoyl-CoA + CoA => acetyl-CoA + pentadecanoyl-CoA  (mitochondria)
   Genes: HADHA and HADHB and ACAA2

13. MAR03182, EC 1.3.8.7, 1.3.8.8, 1.3.8.9, 1.3.99.-
   FAD + pentadecanoyl-CoA => (2E)-pentadecenoyl-CoA + FADH2  (mitochondria)
   Genes: ACADVL or ACADL or ACADM or ACAD9

14. MAR03183, EC 4.2.1.17
   (2E)-pentadecenoyl-CoA + H2O => 3-hydroxypentadecanoyl-CoA  (mitochondria)
   Genes: HADHA and EHHADH and ECHS1

15. MAR03184, EC 1.1.1.35, 1.1.1.211
   3-hydroxypentadecanoyl-CoA + NAD+ => 3-oxopentadecanoyl-CoA + H+ + NADH  (mitochondria)
   Genes: HSD17B10 and HADHA and HADH

16. MAR03185, EC 2.3.1.16, 1.1.1.211
   3-oxopentadecanoyl-CoA + CoA => acetyl-CoA + tridecanoyl-CoA  (mitochondria)
   Genes: HADHA and HADHB and ACAA2

17. MAR03186, EC 1.3.8.7, 1.3.8.8, 1.3.8.9, 1.3.99.-
   FAD + tridecanoyl-CoA => (2E)-tridecenoyl-CoA + FADH2  (mitochondria)
   Genes: ACADVL or ACADL or ACADM or ACAD9

18. MAR03187, EC 4.2.1.17
   (2E)-tridecenoyl-CoA + H2O => 3-hydroxytridecanoyl-CoA  (mitochondria)
   Genes: HADHA and EHHADH and ECHS1

19. MAR03188, EC 1.1.1.35, 1.1.1.211
   3-hydroxytridecanoyl-CoA + NAD+ => 3-oxotridecanoyl-CoA + H+ + NADH  (mitochondria)
   Genes: HSD17B10 and HADHA and HADH

20. MAR03189, EC 2.3.1.16, 1.1.1.211
   3-oxotridecanoyl-CoA + CoA => acetyl-CoA + undecanoyl-CoA  (mitochondria)
   Genes: HADHA and HADHB and ACAA2

21. MAR03190, EC 1.3.8.7, 1.3.99.-
   FAD + undecanoyl-CoA => (2E)-undecenoyl-CoA + FADH2  (mitochondria)
   Genes: ACADM or ACAD9

22. MAR03191, EC 4.2.1.17
   (2E)-undecenoyl-CoA + H2O => 3-hydroxyundecanoyl-CoA  (mitochondria)
   Genes: HADHA and EHHADH and ECHS1

23. MAR03192, EC 1.1.1.35, 1.1.1.211
   3-hydroxyundecanoyl-CoA + NAD+ => 3-oxoundecanoyl-CoA + H+ + NADH  (mitochondria)
   Genes: HSD17B10 and HADHA and HADH

24. MAR03193, EC 2.3.1.16, 1.1.1.211
   3-oxoundecanoyl-CoA + CoA => acetyl-CoA + nonanoyl-CoA  (mitochondria)
   Genes: HADHA and HADHB and ACAA2

25. MAR03194, EC 1.3.8.7, 1.3.99.-
   FAD + nonanoyl-CoA => (2E)-nonenoyl-CoA + FADH2  (mitochondria)
   Genes: ACADM or ACAD9

26. MAR03195, EC 4.2.1.17
   (2E)-nonenoyl-CoA + H2O => 3-hydroxynonanoyl-CoA  (mitochondria)
   Genes: HADHA and EHHADH and ECHS1

27. MAR03196, EC 1.1.1.35, 1.1.1.211
   3-hydroxynonanoyl-CoA + NAD+ => 3-oxononanoyl-CoA + H+ + NADH  (mitochondria)
   Genes: HSD17B10 and HADHA and HADH

28. MAR03197, EC 2.3.1.16, 1.1.1.211
   3-oxononanoyl-CoA + CoA => acetyl-CoA + heptanoyl-CoA  (mitochondria)
   Genes: HADHA and HADHB and ACAA2

29. MAR03198, EC 1.3.8.7, 1.3.99.-
   FAD + heptanoyl-CoA => (2E)-heptenoyl-CoA + FADH2  (mitochondria)
   Genes: ACADM or ACAD9

30. MAR03199, EC 4.2.1.17
   (2E)-heptenoyl-CoA + H2O => 3-hydroxyheptanoyl-CoA  (mitochondria)
   Genes: HADHA and EHHADH and ECHS1

31. MAR03200, EC 1.1.1.35, 1.1.1.211
   3-hydroxyheptanoyl-CoA + NAD+ => 3-oxoheptanoyl-CoA + H+ + NADH  (mitochondria)
   Genes: HSD17B10 and HADHA and HADH

32. MAR03201, EC 2.3.1.16, 1.1.1.211
   3-oxoheptanoyl-CoA + CoA => acetyl-CoA + pentanoyl-CoA  (mitochondria)
   Genes: HADHA and HADHB and ACAA2

33. MAR03202, EC 1.3.8.5
   FAD + pentanoyl-CoA => (2E)-pentenoyl-CoA + FADH2  (mitochondria)
   Genes: ACADSB

34. MAR03203, EC 4.2.1.17
   (2E)-pentenoyl-CoA + H2O => 3-hydroxypentanoyl-CoA  (mitochondria)
   Genes: HADHA and EHHADH and ECHS1

35. MAR03204, EC 1.1.1.35, 1.1.1.211
   3-hydroxypentanoyl-CoA + NAD+ => 3-oxopentanoyl-CoA + H+ + NADH  (mitochondria)
   Genes: HSD17B10 and HADHA and HADH

36. MAR03205, EC 2.3.1.16, 1.1.1.211
   3-oxopentanoyl-CoA + CoA => acetyl-CoA + propanoyl-CoA  (mitochondria)
   Genes: HADHA and HADHB and ACAA2
   KEGG R00927

37. MAR03396
   (10Z)-heptadecenoyl-CoA + 7 CoA + 6 FAD + 7 H2O + 7 NAD+ => 7 acetyl-CoA + 6 FADH2 + 7 H+ + 7 NADH + propanoyl-CoA  (mitochondria)

38. MAR03397
   9-heptadecenoyl-CoA + 7 CoA + 6 FAD + 7 H2O + 7 NAD+ => 7 acetyl-CoA + 6 FADH2 + 7 H+ + 7 NADH + propanoyl-CoA  (mitochondria)

Subsystem: Beta oxidation of odd-chain fatty acids (mitochondrial)